Lreu_from_iML1515 (Lactobacillus_reuteri_MM41A_GEM): Cofactor and Prosthetic Group Biosynthesis
Organism: GEM for L.reuteri by templateiML1515
81 reactions and 73 genes.
The model file names no subsystems; reactions are grouped by the subsystem or pathway that their identifiers have in BiGG, VMH, KEGG or MetaCyc, so a group may be only a fragment of its pathway.

1. D-alanine transaminase (ALATA_D2)
   D-Alanine + Pyridoxal 5'-phosphate -> Pyridoxamine 5'-phosphate + Pyruvate  (cytosol)
   Genes: MBLCLPDI_00504 or b0870_missing

2. 1-deoxy-D-xylulose 5-phosphate synthase (DXPS), EC 2.2.1.7
   Glyceraldehyde 3-phosphate + H+ + Pyruvate -> CO2 + 1-deoxy-D-xylulose 5-phosphate  (cytosol)
   Genes: MBLCLPDI_01045

3. Thiazole phosphate synthesis (THZPSN3)
   ATP + Dehydroglycine + 1-deoxy-D-xylulose 5-phosphate + H+ + IscS with bound sulfur + NADPH -> 4-Methyl-5-(2-phosphoethyl)-thiazole + AMP + CO2 + 2 H2O + IscS sulfur acceptor protein + NADP+ + Diphosphate  (cytosol)
   Genes: MBLCLPDI_01104 and b3990_missing and MBLCLPDI_00553 and MBLCLPDI_00685 and b4407_missing

4. ISC Cysteine desulfuration (ICYSDS)
   L-Cysteine + IscS sulfur acceptor protein -> L-Alanine + IscS with bound sulfur  (cytosol)
   Genes: MBLCLPDI_00685

5. Alanine transaminase (ALATA_L2)
   L-Alanine + Pyridoxal 5'-phosphate -> Pyridoxamine 5'-phosphate + Pyruvate  (cytosol)
   Genes: b0870_missing or MBLCLPDI_00504

6. MoaD sulfuration (nadh, assumed) (MOADSUx)
   IscS with bound sulfur + MoaD Protein with bound AMP + NADH -> AMP + IscS sulfur acceptor protein + MoaD Protein with thiocarboxylate + NAD+  (cytosol)
   Genes: b0784_missing and MBLCLPDI_00685

7. ISC [2Fe-2S] Synthesis (I2FE2SS)
   FADH2 + 2 Fe2+ + 2 IscS with bound sulfur + IscU scaffold protein -> FAD + 6 H+ + 2 IscS sulfur acceptor protein + IscU with bound [2Fe-2S] cluster  (cytosol)
   Genes: MBLCLPDI_00685 and b2529_missing

8. ISC [2Fe-2S] Synthesis II (I2FE2SS2)
   FADH2 + 2 Fe2+ + 2 IscS with bound sulfur + IscU with bound [2Fe-2S] cluster -> FAD + 6 H+ + 2 IscS sulfur acceptor protein + IscU with two bound [2Fe-2S] clusters  (cytosol)
   Genes: MBLCLPDI_00685 and b2529_missing

9. ISC [2Fe-2S] regeneration (I2FE2SR)
   [2Fe-1S] desulfurated iron-sulfur cluster + IscS with bound sulfur + IscU scaffold protein -> 4 H+ + IscS sulfur acceptor protein + IscU with bound [2Fe-2S] cluster  (cytosol)
   Genes: b2529_missing and MBLCLPDI_00685

10. Glutathione oxidoreductase (GTHOr), EC 1.8.1.7
   Oxidized glutathione + H+ + NADPH <-> 2 Reduced glutathione + NADP+  (cytosol)
   Genes: MBLCLPDI_01561

11. Dimethylallyltranstransferase (DMATT), EC 2.5.1.1
   Dimethylallyl diphosphate + Isopentenyl diphosphate -> Geranyl diphosphate + Diphosphate  (cytosol)
   Genes: MBLCLPDI_01313

12. Geranyltranstransferase (GRTT), EC 2.5.1.10
   Geranyl diphosphate + Isopentenyl diphosphate -> Farnesyl diphosphate + Diphosphate  (cytosol)
   Genes: MBLCLPDI_01313

13. Undecaprenyl diphosphate synthase (UDCPDPS), EC 2.5.1.-, 2.5.1.31
   Farnesyl diphosphate + 8 Isopentenyl diphosphate -> 8 Diphosphate + Undecaprenyl diphosphate  (cytosol)
   Genes: MBLCLPDI_00775

14. Octaprenyl pyrophosphate synthase (OCTDPS), EC 2.5.1.90
   Farnesyl diphosphate + 5 Isopentenyl diphosphate -> All-trans-Octaprenyl diphosphate + 5 Diphosphate  (cytosol)
   Genes: MBLCLPDI_01211

15. NAD diphosphatase (NADDP), EC 3.6.1.22, 3.6.1.9
   H2O + NAD+ -> AMP + 2 H+ + NMN  (cytosol)
   Genes: b3996_missing or MBLCLPDI_01596

16. Nicotinamide-nucleotide adenylyltransferase (NMNAT), EC 2.7.7.1, 2.7.7.18
   ATP + H+ + NMN -> NAD+ + Diphosphate  (cytosol)
   Genes: b4390_missing or MBLCLPDI_01370

17. Hydroxymethylpyrimidine kinase (ATP) (HMPK1), EC 2.7.1.49
   4-Amino-5-hydroxymethyl-2-methylpyrimidine + ATP -> 4-Amino-2-methyl-5-phosphomethylpyrimidine + ADP + H+  (cytosol)
   Genes: MBLCLPDI_01139 or b2418_missing

18. Phosphomethylpyrimidine kinase (PMPK), EC 2.7.4.7
   4-Amino-2-methyl-5-phosphomethylpyrimidine + ATP -> 2-Methyl-4-amino-5-hydroxymethylpyrimidine diphosphate + ADP  (cytosol)
   Genes: MBLCLPDI_01139

19. 6-hydroxymethyl-dihydropterin pyrophosphokinase (HPPK2), EC 2.7.6.3
   6-hydroxymethyl dihydropterin + ATP -> 6-hydroxymethyl-dihydropterin pyrophosphate + AMP + H+  (cytosol)
   Genes: MBLCLPDI_01415

20. Dihydropteroate synthase (DHPS2), EC 2.5.1.15
   4-Aminobenzoate + 6-hydroxymethyl-dihydropterin pyrophosphate -> Dihydropteroate + Diphosphate  (cytosol)
   Genes: MBLCLPDI_01411

21. Dihydrofolate synthase (DHFS), EC 6.3.2.12, 6.3.2.17
   ATP + Dihydropteroate + L-Glutamate -> ADP + 7,8-Dihydrofolate + H+ + Phosphate  (cytosol)
   Genes: MBLCLPDI_01413

22. Pyridoxal 5-phosphate phosphatase (PYDXPP), EC 3.1.3.74
   H2O + Pyridoxal 5'-phosphate -> Phosphate + Pyridoxal  (cytosol)
   Genes: b0766_missing or b0446_missing or b3826_missing or MBLCLPDI_00614

23. GTP cyclohydrolase II (25drapp) (GTPCII2), EC 3.5.4.25
   GTP + 3 H2O -> 2,5-Diamino-6-(ribosylamino)-4-(3H)-pyrimidinone 5'-phosphate + Formate + 2 H+ + Diphosphate  (cytosol)
   Genes: MBLCLPDI_00966

24. Diaminohydroxyphosphoribosylaminopryrimidine deaminase (25drapp) (DHPPDA2), EC 3.5.4.26
   2,5-Diamino-6-(ribosylamino)-4-(3H)-pyrimidinone 5'-phosphate + H2O + H+ -> 5-Amino-6-(5'-phosphoribosylamino)uracil + Ammonium  (cytosol)
   Genes: MBLCLPDI_00964

25. 5-amino-6-(5-phosphoribosylamino)uracil reductase (APRAUR), EC 1.1.1.193
   5-Amino-6-(5'-phosphoribosylamino)uracil + H+ + NADPH -> 5-Amino-6-(5'-phosphoribitylamino)uracil + NADP+  (cytosol)
   Genes: MBLCLPDI_00964

26. Pyrimidine phosphatase (PMDPHT), EC 3.1.3.-, 3.1.3.104
   5-Amino-6-(5'-phosphoribitylamino)uracil + H2O -> 4-(1-D-Ribitylamino)-5-aminouracil + Phosphate  (cytosol)
   Genes: MBLCLPDI_01058 or b3812_missing

27. Riboflavin synthase (RBFSa), EC 2.5.1.78, 2.5.1.9
   4-(1-D-Ribitylamino)-5-aminouracil + 3,4-dihydroxy-2-butanone 4-phosphate -> 6,7-Dimethyl-8-(1-D-ribityl)lumazine + 2 H2O + Phosphate  (cytosol)
   Genes: MBLCLPDI_00967

28. Riboflavin synthase (RBFSb), EC 2.5.1.9
   2 6,7-Dimethyl-8-(1-D-ribityl)lumazine -> 4-(1-D-Ribitylamino)-5-aminouracil + Riboflavin  (cytosol)
   Genes: MBLCLPDI_00965

29. Riboflavin kinase (RBFK), EC 2.7.1.26
   ATP + Riboflavin -> ADP + FMN + H+  (cytosol)
   Genes: MBLCLPDI_00787

30. FMN adenylyltransferase (FMNAT), EC 2.7.7.2
   ATP + FMN + H+ -> FAD + Diphosphate  (cytosol)
   Genes: MBLCLPDI_00787

31. Ferrochelatase (FCLT), EC 4.99.1.1
   Fe2+ + Protoporphyrin -> 2 H+ + Protoheme  (cytosol)
   Genes: MBLCLPDI_01705 or MBLCLPDI_01712 or b1019_missing

32. Pantothenate kinase (PNTK), EC 2.7.1.33
   ATP + (R)-Pantothenate -> D-4'-Phosphopantothenate + ADP + H+  (cytosol)
   Genes: MBLCLPDI_01775

33. Phosphopantothenate-cysteine ligase (PPNCL2), EC 6.3.2.5
   D-4'-Phosphopantothenate + CTP + L-Cysteine -> N-((R)-4-Phosphopantothenoyl)-L-cysteine + CMP + H+ + Diphosphate  (cytosol)
   Genes: MBLCLPDI_01306

34. Phosphopantothenoylcysteine decarboxylase (PPCDC), EC 4.1.1.36
   N-((R)-4-Phosphopantothenoyl)-L-cysteine + H+ -> CO2 + Pantetheine 4'-phosphate  (cytosol)
   Genes: MBLCLPDI_01306

35. Pantetheine-phosphate adenylyltransferase (PTPATi), EC 2.7.7.3
   ATP + H+ + Pantetheine 4'-phosphate -> Dephospho-CoA + Diphosphate  (cytosol)
   Genes: MBLCLPDI_00723

36. Dephospho-CoA kinase (DPCOAK), EC 2.7.1.24
   ATP + Dephospho-CoA -> ADP + CoA + H+  (cytosol)
   Genes: MBLCLPDI_01380

37. Hydroxyethylthiazole kinase (HETZK), EC 2.7.1.50
   4-Methyl-5-(2-hydroxyethyl)-thiazole + ATP -> 4-Methyl-5-(2-phosphoethyl)-thiazole + ADP + H+  (cytosol)
   Genes: MBLCLPDI_01138

38. Adenosyl cobinamide kinase (ADOCBIK), EC 2.7.1.156
   Adenosyl cobinamide + ATP -> Adenosyl cobinamide phosphate + ADP + H+  (cytosol)
   Genes: MBLCLPDI_01855

39. Adenosyl cobinamide phosphate guanyltransferase (ACBIPGT), EC 2.7.7.62
   Adenosyl cobinamide phosphate + GTP + H+ -> Adenosine-GDP-cobinamide + Diphosphate  (cytosol)
   Genes: MBLCLPDI_01855

40. NAD synthase (nh3) (NADS1), EC 6.3.1.5, 6.3.5.1
   ATP + Deamino-NAD+ + Ammonium -> AMP + H+ + NAD+ + Diphosphate  (cytosol)
   Genes: MBLCLPDI_00311

41. 1-Deoxy-D-xylulose kinase (DXYLK), EC 2.7.1.-
   ATP + 1-deoxy-D-xylulose -> ADP + 1-deoxy-D-xylulose 5-phosphate + H+  (cytosol)
   Genes: MBLCLPDI_00882

42. GTP cyclohydrolase I (GTPCI), EC 3.5.4.16
   GTP + H2O -> 2-Amino-4-hydroxy-6-(erythro-1,2,3-trihydroxypropyl)dihydropteridine triphosphate + Formate + H+  (cytosol)
   Genes: MBLCLPDI_01414

43. GDP diphosphokinase (GDPDPK), EC 2.7.6.5
   ATP + GDP -> AMP + H+ + Guanosine 3',5'-bis(diphosphate)  (cytosol)
   Genes: b2784_missing or MBLCLPDI_00809

44. Guanosine-3',5'-bis(diphosphate) 3'-diphosphatase (PPGPPDP), EC 3.1.7.2
   H2O + Guanosine 3',5'-bis(diphosphate) -> GDP + Diphosphate  (cytosol)
   Genes: MBLCLPDI_00809

45. Formaldehyde dehydrogenase (FALDH2), EC 1.1.1.-, 1.1.1.284
   Hydroxymethylglutathione + NAD+ <-> S-Formylglutathione + H+ + NADH  (cytosol)
   Genes: MBLCLPDI_01735

46. Nicotinate-nucleotide dimethylbenzimidazole phosphoribosyltransferase (NNDMBRT), EC 2.4.2.21
   5,6-Dimethylbenzimidazole + Nicotinate D-ribonucleotide -> N1-(5-Phospho-alpha-D-ribosyl)-5,6-dimethylbenzimidazole + H+ + Nicotinate  (cytosol)
   Genes: MBLCLPDI_01851

47. Erythrose 4-phosphate dehydrogenase (E4PD), EC 1.2.1.72
   D-Erythrose 4-phosphate + H2O + NAD+ <-> 4-Phospho-D-erythronate + 2 H+ + NADH  (cytosol)
   Genes: b2927_missing or MBLCLPDI_00426

48. Uroporphyrinogen methyltransferase (UPP3MT), EC 2.1.1.107
   2 S-Adenosyl-L-methionine + Uroporphyrinogen III -> 2 S-Adenosyl-L-homocysteine + Dihydrosirohydrochlorin + H+  (cytosol)
   Genes: MBLCLPDI_01868

49. Sirohydrochlorin dehydrogenase (NAD) (SHCHD2), EC 1.3.1.76
   Dihydrosirohydrochlorin + NAD+ -> H+ + NADH + Sirohydrochlorin  (cytosol)
   Genes: MBLCLPDI_01868

50. Sirohydrochlorin ferrochelatase (SHCHF), EC 4.99.1.4
   Fe2+ + Sirohydrochlorin -> 3 H+ + Siroheme  (cytosol)
   Genes: MBLCLPDI_01868

51. 2-Octaprenyl-6-methoxy-benzoquinol methylase (OMBZLM), EC 2.1.1.201
   2-Octaprenyl-6-methoxy-1,4-benzoquinol + S-Adenosyl-L-methionine -> 2-Octaprenyl-3-methyl-6-methoxy- 1,4-benzoquinol + S-Adenosyl-L-homocysteine + H+  (cytosol)
   Genes: MBLCLPDI_01207

52. 5'-deoxyadenosine nuclosidase (5DOAN)
   5'-Deoxyadenosine + H2O -> 5'-deoxyribose + Adenine  (cytosol)
   Genes: MBLCLPDI_00684

53. S-adenosylmethione:2-demthylmenaquinole methyltransferase (menaquinone 8) (AMMQLT8), EC 2.1.1.163
   2-Demethylmenaquinol 8 + S-Adenosyl-L-methionine -> S-Adenosyl-L-homocysteine + H+ + Menaquinol 8  (cytosol)
   Genes: MBLCLPDI_01207

54. 3-Oxo-glutaryl-[ACP] methyl ester synthase (OGMEACPS)
   H+ + Malonyl-[acyl-carrier protein] + Malonyl-CoA methyl ester -> CO2 + CoA + 3-Oxo-glutaryl-[acyl-carrier protein] methyl ester  (cytosol)
   Genes: MBLCLPDI_01087

55. 3-Oxo-glutaryl-[ACP] methyl ester reductase (OGMEACPR)
   H+ + NADPH + 3-Oxo-glutaryl-[acyl-carrier protein] methyl ester -> 3-Hydroxyglutaryl-[acyl-carrier protein] methyl ester + NADP+  (cytosol)
   Genes: MBLCLPDI_01084

56. 3-Oxo-glutaryl-[ACP] methyl ester dehydratase (OGMEACPD), EC 4.2.1.59
   3-Hydroxyglutaryl-[acyl-carrier protein] methyl ester -> Enoylglutaryl-[acyl-carrier protein] methyl ester + H2O  (cytosol)
   Genes: MBLCLPDI_01081

57. Enoylglutaryl-[ACP] methyl ester reductase (EGMEACPR), EC 1.3.1.10
   Enoylglutaryl-[acyl-carrier protein] methyl ester + H+ + NADPH -> Glutaryl-[acyl-carrier protein] methyl ester + NADP+  (cytosol)
   Genes: MBLCLPDI_01077

58. 1,4-dihydroxy-2-napthoyl-CoA synthase (DHNCOAS)
   H+ + O-Succinylbenzoyl-CoA -> 1,4-dihydroxy-2-napthoyl-CoA + H2O  (cytosol)
   Genes: MBLCLPDI_00973

59. Molybdenum cofactor synthase (MOCOS)
   2 H+ + Molybdate + Adenylated molybdopterin -> AMP + Copper + H2O + Molybdenum cofactor  (cytosol)
   Genes: MBLCLPDI_01106

60. Bis-molybdenum cofactor synthase (BMOCOS)
   Molybdenum cofactor + Adenylated molybdopterin -> AMP + Bis-molybdenum cofactor + Copper  (cytosol)
   Genes: MBLCLPDI_01106

61. 3-Oxo-pimeloyl-[ACP] methyl ester reductase (OPMEACPR)
   H+ + NADPH + 3-Oxo-pimeloyl-[acyl-carrier protein] methyl ester -> 3-Hydroxypimeloyl-[acyl-carrier protein] methyl ester + NADP+  (cytosol)
   Genes: MBLCLPDI_01084

62. 3-Oxo-pimeloyl-[ACP] methyl ester dehydratase (OPMEACPD), EC 4.2.1.59
   3-Hydroxypimeloyl-[acyl-carrier protein] methyl ester -> Enoylpimeloyl-[acyl-carrier protein] methyl ester + H2O  (cytosol)
   Genes: MBLCLPDI_01081

63. Enoylpimeloyl-[ACP] methyl ester reductase (EPMEACPR), EC 1.3.1.10
   Enoylpimeloyl-[acyl-carrier protein] methyl ester + H+ + NADPH -> NADP+ + Pimeloyl-[acyl-carrier protein] methyl ester  (cytosol)
   Genes: MBLCLPDI_01077

64. Guanosine 3'-diphosphate 5'-triphosphate 3'-diphosphatase (GDPTPDP), EC 3.1.7.2
   Guanosine 3'-diphosphate 5'-triphosphate + H2O -> GTP + Diphosphate  (cytosol)
   Genes: MBLCLPDI_00809

65. Octanoate non-lipoylated apo domain ligase (OCTNLL)
   ATP + H+ + Octanoate (n-C8:0) -> AMP + Octanoate (protein bound) + Diphosphate  (cytosol)
   Genes: MBLCLPDI_01833

66. Lipoate-ATP adenylate transferase (LIPATPT), EC 2.7.7.63, 6.3.1.20
   ATP + Lipoate -> Lipoyl-AMP + Diphosphate  (cytosol)
   Genes: MBLCLPDI_01833

67. Lipoyl-adenylate protein ligase (LIPAMPL)
   Lipoyl-AMP -> AMP + Lipoate (protein bound)  (cytosol)
   Genes: MBLCLPDI_01833

68. Tungsten pterin cofactor synthase (WCOS)
   2 H+ + Adenylated molybdopterin + Tungstate -> AMP + Copper + H2O + Tungsten binding cofactor  (cytosol)
   Genes: MBLCLPDI_01106

69. Tungsten bispterin cofactor synthase (BWCOS)
   Adenylated molybdopterin + Tungsten binding cofactor -> AMP + Tungsten bispterin cofactor + Copper  (cytosol)
   Genes: MBLCLPDI_01106

70. Glutamyl-tRNA synthetase (GLUTRS), EC 6.1.1.-, 6.1.1.17, 6.1.1.24
   ATP + L-Glutamate + TRNA (Glu) -> AMP + L-Glutamyl-tRNA(Glu) + Diphosphate  (cytosol)
   Genes: MBLCLPDI_01336

71. Glutamyl-tRNA reductase (GLUTRR), EC 1.2.1.70
   L-Glutamyl-tRNA(Glu) + H+ + NADPH -> L-Glutamate 1-semialdehyde + NADP+ + TRNA (Glu)  (cytosol)
   Genes: MBLCLPDI_01859

72. Glutamate-1-semialdehyde aminotransferase (G1SAT), EC 5.4.3.8
   L-Glutamate 1-semialdehyde <-> 5-Amino-4-oxopentanoate  (cytosol)
   Genes: MBLCLPDI_01856

73. Porphobilinogen synthase (PPBNGS), EC 4.2.1.24
   2 5-Amino-4-oxopentanoate -> 2 H2O + H+ + Porphobilinogen  (cytosol)
   Genes: MBLCLPDI_01857

74. Hydroxymethylbilane synthase (HMBS), EC 2.5.1.61, 4.3.1.8
   H2O + 4 Porphobilinogen -> Hydroxymethylbilane + 4 Ammonium  (cytosol)
   Genes: MBLCLPDI_01858

75. SUF [2Fe-2S] Transfer (S2FE2ST)
   4 H+ + SufBCD with bound [2Fe-2S] cluster -> [2Fe-2S] iron-sulfur cluster + SufBCD scaffold complex  (cytosol)
   Genes: b1684_missing and MBLCLPDI_00977 and b1681_missing and MBLCLPDI_00981

76. SUF [2Fe-2S] regeneration (S2FE2SR)
   [2Fe-1S] desulfurated iron-sulfur cluster + ATP + H2O + SufBCD scaffold complex + SufSE with bound sulfur -> ADP + 5 H+ + Phosphate + SufBCD with bound [2Fe-2S] cluster + SufSE sulfur acceptor complex  (cytosol)
   Genes: b1681_missing and b1679_missing and MBLCLPDI_00979 and MBLCLPDI_00977 and MBLCLPDI_00981

77. SUF [2Fe-2S] Synthesis II (S2FE2SS2)
   ATP + FADH2 + 2 Fe2+ + H2O + SufBCD with bound [2Fe-2S] cluster + 2 SufSE with bound sulfur -> ADP + FAD + 7 H+ + Phosphate + SufBCD with two bound [2Fe-2S] clusters + 2 SufSE sulfur acceptor complex  (cytosol)
   Genes: MBLCLPDI_00977 and MBLCLPDI_00981 and MBLCLPDI_00979 and b1681_missing and b1679_missing

78. SUF [4Fe-4S] Reduction (S4FE4SR)
   FADH2 + 2 H+ + SufBCD with two bound [2Fe-2S] clusters -> FAD + SufBCD with bound [4Fe-4S] cluster  (cytosol)
   Genes: b1681_missing and MBLCLPDI_00977 and MBLCLPDI_00981

79. SUF [4Fe-4S] Transfer (S4FE4ST)
   4 H+ + SufBCD with bound [4Fe-4S] cluster -> [4Fe-4S] iron-sulfur cluster + SufBCD scaffold complex  (cytosol)
   Genes: b1684_missing and MBLCLPDI_00977 and b1681_missing and MBLCLPDI_00981

80. SUF [2Fe-2S] Synthesis (S2FE2SS)
   ATP + FADH2 + 2 Fe2+ + H2O + SufBCD scaffold complex + 2 SufSE with bound sulfur -> ADP + FAD + 7 H+ + Phosphate + SufBCD with bound [2Fe-2S] cluster + 2 SufSE sulfur acceptor complex  (cytosol)
   Genes: MBLCLPDI_00977 and MBLCLPDI_00981 and MBLCLPDI_00979 and b1681_missing and b1679_missing

81. SUF Cysteine desulfuration (SCYSDS)
   L-Cysteine + SufSE sulfur acceptor complex -> L-Alanine + SufSE with bound sulfur  (cytosol)
   Genes: MBLCLPDI_00979 and b1679_missing